Organism: Homo sapiens
Category: Metabolic

Description
A triglyceride (TG, triacylglycerol, TAG, or triacylglyceride) is an ester derived from glycerol and three fatty acids. Triglycerides are the main constituents of body fat in humans and other animals, as well as vegetable fat. They are also present in the blood to enable the bidirectional transference of adipose fat and blood glucose from the liver, and are a major component of human skin oils. (Wikipedia) De novo biosynthesis of triglycerides is also known as the phosphatidic acid pathway, and it is mainly associated with the liver and adipose tissue. All membrane-localized enzymes are coloured dark green in the image. First, dihydroxyacetone phosphate (or glycerone phosphate) from glycolysis is used by the cytosolic enzyme glycerol-3-phosphate dehydrogenase [NAD(+)] to synthesize sn-glycerol 3-phosphate. Second, the mitochondrial outer membrane enzyme glycerol-3-phosphate acyltransferase esterifies an acyl-group to the sn-1 position of sn-glycerol 3-phosphate to form 1-acyl-sn-glycerol 3-phosphate (lysophosphatidic acid or LPA). The next three steps are localized to the endoplasmic reticulum membrane. The enzyme 1-acyl-sn-glycerol-3-phosphate acyltransferase converts LPA into phosphatidic acid (1,2-diacyl-sn-glycerol 3-phosphate) by esterifying an acyl-group to the sn-2 position of the glycerol backbone. Next, magnesium-dependent phosphatidate phosphatase catalyzes the conversion of phosphatidic acid into diacylglycerol. Last, the enzyme diacylglycerol O-acyltransferase synthesizes triacylglycerol from diacylglycerol and a fatty acyl-CoA.

Reactions
1. NADH + Dihydroxyacetone phosphate + Hydrogen Ion => NAD + Glycerol 3-phosphate; catalyst: Glycerol-3-phosphate dehydrogenase [NAD(+)], cytoplasmic (GPD1)
2. Tetracosanoyl-CoA + Glycerol 3-phosphate => Coenzyme A + LPA(24:0/0:0); catalyst: Glycerol-3-phosphate acyltransferase 1, mitochondrial (GPAM)
3. LPA(24:0/0:0) + Docosadienoyl-CoA => Coenzyme A + PA(24:0/22:2(13Z,16Z)); catalyst: 1-acyl-sn-glycerol-3-phosphate acyltransferase alpha (AGPAT1)
4. Water + PA(24:0/22:2(13Z,16Z)) => DG(24:0/22:2(13Z,16Z)/0:0) + Phosphate; catalyst: Phosphatidate phosphatase LPIN1 (LPIN1)
5. gamma-Linolenoyl-CoA + DG(24:0/22:2(13Z,16Z)/0:0) => Coenzyme A + TG(24:0/22:2(13Z,16Z)/18:3(6Z,9Z,12Z)); catalyst: Diacylglycerol O-acyltransferase 1 (DGAT1)

Linked pathways
Glycolysis via Dihydroxyacetone phosphate

Proteins
Glycerol-3-phosphate acyltransferase 1, mitochondrial (GPAM, Q9HCL2); Glycerol-3-phosphate dehydrogenase [NAD(+)], cytoplasmic (GPD1, P21695); 1-acyl-sn-glycerol-3-phosphate acyltransferase alpha (AGPAT1, Q99943); Diacylglycerol O-acyltransferase 1 (DGAT1, O75907); Phosphatidate phosphatase LPIN1 (LPIN1, Q14693)

Metabolites
Coenzyme A; DG(24:0/22:2(13Z,16Z)/0:0); Dihydroxyacetone phosphate; Docosadienoyl-CoA; Glycerol 3-phosphate; Hydrogen Ion; LPA(24:0/0:0); NAD; NADH; PA(24:0/22:2(13Z,16Z)); Phosphate; TG(24:0/22:2(13Z,16Z)/18:3(6Z,9Z,12Z)); Tetracosanoyl-CoA; Water; gamma-Linolenoyl-CoA

References
PMID 18238778, PMID 21873652, PMID 16214399, PMID 8944226, PMID 24549054, PMID 7772607, PMID 14702039, PMID 17974005

Pathway: De Novo Triacylglycerol Biosynthesis TG(24:0/22:2(13Z,16Z)/18:3(6Z,9Z,12Z)) (SMP0020460, PW021335)